Cardiolipin Biosynthesis CL(10:0/i-12:0/15:0/21:0) (SMP0180194, PW181886)

Organism: Homo sapiens
Category: Metabolite Pathway / Metabolic

Summary
Cardiolipin (CL) is an important component of the inner mitochondrial membrane where it constitutes about 20% of the total lipid composition. It is essential for the optimal function of numerous enzymes that are involved in mitochondrial energy metabolism (Wikipedia). Cardiolipin biosynthesis occurs mainly in the mitochondria, but there also exists an alternative synthesis route for CDP-diacylglycerol that takes place in the endoplasmic reticulum. This second route may supplement this pathway. All membrane-localized enzymes are coloured dark green in the image. First, dihydroxyacetone phosphate (or glycerone phosphate) from glycolysis is used by the cytosolic enzyme glycerol-3-phosphate dehydrogenase [NAD(+)] to synthesize sn-glycerol 3-phosphate. Second, the mitochondrial outer membrane enzyme glycerol-3-phosphate acyltransferase esterifies an acyl-group to the sn-1 position of sn-glycerol 3-phosphate to form 1-acyl-sn-glycerol 3-phosphate (lysophosphatidic acid or LPA). Third, the enzyme 1-acyl-sn-glycerol-3-phosphate acyltransferase converts LPA into phosphatidic acid (PA or 1,2-diacyl-sn-glycerol 3-phosphate) by esterifying an acyl-group to the sn-2 position of the glycerol backbone. PA is then transferred to the inner mitochondrial membrane to continue cardiolipin synthesis. Fourth, magnesium-dependent phosphatidate cytidylyltransferase catalyzes the conversion of PA into CDP-diacylglycerol. Fifth, CDP-diacylglycerol--glycerol-3-phosphate 3-phosphatidyltransferase synthesizes phosphatidylglycerophosphate (PGP). Sixth, phosphatidylglycerophosphatase and protein-tyrosine phosphatase dephosphorylates PGP to form phosphatidylglycerol (PG). Last, cardiolipin synthase catalyzes the synthesis of cardiolipin by transferring a phosphatidyl group from a second CDP-diacylglycerol to PG. It requires a divalent metal cation cofactor.

Proteins
Glycerol-3-phosphate dehydrogenase [NAD(+)], cytoplasmic (GPD1, P21695); 1-Acyl-sn-glycerol-3-phosphate acyltransferase epsilon (AGPAT5, Q9NUQ2); Phosphatidate cytidylyltransferase 2 (CDS2, O95674); CDP-diacylglycerol--glycerol-3-phosphate 3-phosphatidyltransferase, mitochondrial (PGS1, Q32NB8); Phosphatidylglycerophosphatase and protein-tyrosine phosphatase 1 (PTPMT1, Q8WUK0); Cardiolipin synthase (CRLS1, Q9UJA2); Glycerol-3-phosphate acyltransferase

Genes in the diagram
GPAM

Metabolites
Coenzyme A; Cytidine monophosphate; Cytidine triphosphate; Decanoyl-CoA; Dihydroxyacetone phosphate; Glycerol 3-phosphate; Hydrogen Ion; Isododecanoyl-CoA; LysoPA(10:0/0:0); NAD; NADH; PA(10:0/i-12:0); PG(16:0/16:0); Phosphate; Pyrophosphate; Water

Reactions among these elements
1. Dihydroxyacetone phosphate + NADH => Glycerol 3-phosphate + NAD; catalysed by Glycerol-3-phosphate dehydrogenase [NAD(+)], cytoplasmic (GPD1)
2. Decanoyl-CoA + Glycerol 3-phosphate => Coenzyme A + LysoPA(10:0/0:0); catalysed by Glycerol-3-phosphate acyltransferase (GPAM), glycerol-3-phosphate acyltransferase
3. LysoPA(10:0/0:0) + Isododecanoyl-CoA => Coenzyme A + PA(10:0/i-12:0); catalysed by 1-Acyl-sn-glycerol-3-phosphate acyltransferase epsilon

References
PMID 16678169, PMID 21173190, PMID 22409430, PMID 18238778, PMID 24549054, PMID 7772607, PMID 14702039, PMID 17974005